CACIA_model_kbase (C-CoMP-STC/GEM-utilities): Folate biosynthesis
Organism: an organism or community that the file does not name
13 reactions and 18 genes.
The model file names no subsystems; reactions are grouped by the subsystem or pathway that their identifiers have in BiGG, VMH, KEGG or MetaCyc, so a group may be only a fragment of its pathway.

reaction | equation | compartment | EC | gene rule | PMID
rxn00302_c0: GTP 7,8-8,9-dihydrolase | H2O + GTP ⇌ Formamidopyrimidine nucleoside triphosphate | cytosol | 3.5.4.16 | kb|g.220339.CDS.2168 | -
rxn03419_c0: Formamidopyrimidine nucleoside triphosphate 7,8-8,9-dihydrolase | H2O + Formamidopyrimidine nucleoside triphosphate ⇌ H+ + 2,5-Diaminopyrimidine nucleoside triphosphate + Formate | cytosol | 3.5.4.16 | kb|g.220339.CDS.2168 | -
rxn03421_c0: GTP 7,8-8,9-dihydrolase | 2,5-Diaminopyrimidine nucleoside triphosphate ⇌ 2,5-Diamino-6-(5'-triphosphoryl-3',4'-trihydroxy-2'-oxopentyl)- amino-4-oxopyrimidine | cytosol | 3.5.4.16 | kb|g.220339.CDS.2168 | -
rxn03174_c0: 2-Amino-4-hydroxy-6-(erythro-1,2,3-trihydroxypropyl) | H2O + 7,8-Dihydroneopterin 3'-triphosphate ⇌ 2,5-Diamino-6-(5'-triphosphoryl-3',4'-trihydroxy-2'-oxopentyl)- amino-4-oxopyrimidine | cytosol | 3.5.4.16 | kb|g.220339.CDS.2168 | -
rxn03173_c0: Dihydroneopterin triphosphate pyrophosphatase | H2O + 7,8-Dihydroneopterin 3'-triphosphate ⇌ PPi + Dihydroneopterin phosphate | cytosol | 3.6.1.67, 3.6.1.- | kb|g.220339.CDS.307 | -
rxn03168_c0: Dihydroneopterin monophosphate dephosphorylase | H+ + Phosphate + Dihydroneopterin ⇌ H2O + Dihydroneopterin phosphate | cytosol | 3.6.1.- | kb|g.220339.CDS.307 | -
rxn01257_c0: chorismate:L-glutamine aminotransferase | L-Glutamine + Chorismate ⇌ ADC + L-Glutamate | cytosol | 2.6.1.85 | kb|g.220339.CDS.1813 or kb|g.220339.CDS.2301 or kb|g.220339.CDS.2301 | -
rxn03841_c0: 4-amino-4-deoxychorismate pyruvate-lyase | ADC ⇌ H+ + Pyruvate + ABEE | cytosol | 4.1.3.38 | kb|g.220339.CDS.1814 | -
rxn02200_c0: 2-Amino-4-hydroxy-6-hydroxymethyl-7,8-dihydropteridine:4- | 6-hydroxymethyl dihydropterin + ABEE ⇌ Dihydropteroate + H2O | cytosol | 2.5.1.15 | kb|g.220339.CDS.2156 | -
rxn02201_c0: 2-Amino-4-hydroxy-6-hydroxymethyl-7,8-dihydropteridine- | 2-Amino-4-hydroxy-6-hydroxymethyl-7-8-dihydropteridinediphosphate + ABEE ⇌ Dihydropteroate + PPi | cytosol | 2.5.1.15 | kb|g.220339.CDS.2156 | -
rxn03167_c0: 2-Amino-4-hydroxy-6-(erythro-1,2,3-trihydroxypropyl) | 3 H2O + 7,8-Dihydroneopterin 3'-triphosphate ⇌ 3 H+ + 3 Phosphate + Dihydroneopterin | cytosol | 3.1.3.1 | kb|g.220339.CDS.3812 and kb|g.220339.CDS.1218 and kb|g.220339.CDS.3814 and kb|g.220339.CDS.3799 and kb|g.220339.CDS.767 and kb|g.220339.CDS.346 and kb|g.220339.CDS.518 and kb|g.220339.CDS.2636 and kb|g.220339.CDS.955 and kb|g.220339.CDS.1156 | -
rxn02504_c0: 2-Amino-4-hydroxy-6-(D-erythro-1,2,3-trihydroxypropyl)-7,8- | Dihydroneopterin ⇌ 6-hydroxymethyl dihydropterin + Glycolaldehyde | cytosol | 4.1.2.25 | kb|g.220339.CDS.2157 | -
rxn02503_c0: ATP:2-amino-4-hydroxy-6-hydroxymethyl-7,8-dihydropteridine | 6-hydroxymethyl dihydropterin + ATP ⇌ AMP + 2-Amino-4-hydroxy-6-hydroxymethyl-7-8-dihydropteridinediphosphate | cytosol | 2.7.6.3 | kb|g.220339.CDS.1529 | -

Genes: kb|g.220339.CDS.2168, kb|g.220339.CDS.1814, kb|g.220339.CDS.2156, kb|g.220339.CDS.307, kb|g.220339.CDS.2157, kb|g.220339.CDS.1529, kb|g.220339.CDS.1813, kb|g.220339.CDS.2301, kb|g.220339.CDS.3812, kb|g.220339.CDS.1218, kb|g.220339.CDS.3814, kb|g.220339.CDS.3799, kb|g.220339.CDS.767, kb|g.220339.CDS.346, kb|g.220339.CDS.518, kb|g.220339.CDS.2636, kb|g.220339.CDS.955, kb|g.220339.CDS.1156